Organism: Rattus norvegicus
Category: Metabolic

Summary
A triglyceride (TG, triacylglycerol, TAG, or triacylglyceride) is an ester derived from glycerol and three fatty acids. Triglycerides are the main constituents of body fat in humans and other animals, as well as vegetable fat. They are also present in the blood to enable the bidirectional transference of adipose fat and blood glucose from the liver, and are a major component of human skin oils (Wikipedia). De novo biosynthesis of triglycerides is also known as the phosphatidic acid pathway, and it is mainly associated with the liver and adipose tissue. All membrane-localized enzymes are coloured dark green in the image. First, dihydroxyacetone phosphate (or glycerone phosphate) from glycolysis is used by the cytosolic enzyme glycerol-3-phosphate dehydrogenase [NAD(+)] to synthesize sn-glycerol 3-phosphate. Second, the mitochondrial outer membrane enzyme glycerol-3-phosphate acyltransferase esterifies an acyl-group to the sn-1 position of sn-glycerol 3-phosphate to form 1-acyl-sn-glycerol 3-phosphate (lysophosphatidic acid or LPA). The next three steps are localized to the endoplasmic reticulum membrane. The enzyme 1-acyl-sn-glycerol-3-phosphate acyltransferase converts LPA into phosphatidic acid (1,2-diacyl-sn-glycerol 3-phosphate) by esterifying an acyl-group to the sn-2 position of the glycerol backbone. Next, magnesium-dependent phosphatidate phosphatase catalyzes the conversion of phosphatidic acid into diacylglycerol. Last, the enzyme diacylglycerol O-acyltransferase synthesizes triacylglycerol from diacylglycerol and a fatty acyl-CoA.

Proteins
Glycerol-3-phosphate dehydrogenase [NAD(+)] (Gpd1l, D3ZAP9); Glycerol-3-phosphate acyltransferase 2, mitochondrial (Gpat2, D3ZI76); 1-acylglycerol-3-phosphate O-acyltransferase 1; Lipin 2; Diacylglycerol O-acyltransferase 1 (Dgat1, Q9ERM3)

Metabolites
Anteisopentacosanoyl-CoA; Coenzyme A; DG(19:0/20:0/0:0); Dihydroxyacetone phosphate; Eicosanoyl-CoA; Glycerol 3-phosphate; Hydrogen Ion; LPA(19:0/0:0); NAD; NADH; Nonadecanoyl-CoA; PA(19:0/20:0); Phosphate; TG(19:0/20:0/a-25:0); Water

Reactions
1. NADH + Dihydroxyacetone phosphate + Hydrogen Ion => NAD + Glycerol 3-phosphate; enzyme: Glycerol-3-phosphate dehydrogenase [NAD(+)], cytoplasmic (Gpd1l)
2. Nonadecanoyl-CoA + Glycerol 3-phosphate => Coenzyme A + LPA(19:0/0:0); enzyme: Glycerol-3-phosphate acyltransferase 2, mitochondrial (Gpat2)
3. Transport: LPA(19:0/0:0) [Mitochondrial Outer Membrane] => LPA(19:0/0:0) [Endoplasmic Reticulum Membrane]
4. Eicosanoyl-CoA + LPA(19:0/0:0) => Coenzyme A + PA(19:0/20:0); enzyme: 1-acylglycerol-3-phosphate O-acyltransferase 1
5. PA(19:0/20:0) + Water => DG(19:0/20:0/0:0) + Phosphate; enzyme: Lipin 2
6. DG(19:0/20:0/0:0) + Anteisopentacosanoyl-CoA => Coenzyme A + TG(19:0/20:0/a-25:0); enzyme: Diacylglycerol O-acyltransferase (Dgat1)

Linked pathways
Glycolysis via Dihydroxyacetone phosphate

Pathway: De Novo Triacylglycerol Biosynthesis TG(19:0/20:0/a-25:0) (SMP0105223, PW106264)